Tryptophan metabolism in Gardnerella pickettii JCP7719
Subsystem of 1261061.4 (emmamglass/Gardnerella_Pangenome), a genome-scale metabolic model of Gardnerella pickettii JCP7719. It holds 3 reactions and 3 genes.
The model file names no subsystems; reactions are grouped by the subsystem or pathway that their identifiers have in BiGG, VMH, KEGG or MetaCyc, so a group may be only a fragment of its pathway.
Gene identifiers with a prefix, such as sff:FOB90_08355, appear to be sequence matches in KEGG and can belong to other species.

1. Acetyl-CoA:aralkylamine N-acetyltransferase (rxn02084_c), EC 2.3.1.87
   Serotonin + Acetyl-CoA => N-Acetylserotonin + CoA + H+  (cytosol)
   Genes: sff:FOB90_08355

2. L-Tryptophan:oxygen 2-oxidoreductase(decarboxylating) (rxn00479_c), EC 1.13.12.3
   O2 + L-Tryptophan => Indole-3-acetamide + H2O + CO2  (cytosol)

3. Indole Acetamide Hydrolase (rxn38702_c), EC 3.5.1.4
   Indole-3-acetamide + H2O => Indoleacetate + NH3  (cytosol)
   Genes: vei:Veis_0353 or lagg:B0E33_10030